One subsystem of Diaphorobacter-nitroreducens (paromita98/RECONSTRUCTION-OF-GENOME-SCALE-METABOLIC-MODEL), a genome-scale metabolic model of Diaphorobacter nitroreducens: 27 reactions and 9 genes.

reaction | equation | compartment | EC | gene rule | PMID
D-Fructose-1,6-bisphosphate 1-phosphohydrolase | H2O + D-fructose-1,6-bisphosphate => Phosphate + D-fructose-6-phosphate | cytosol | 3.1.3.11 | NZ_CP016278_1_537228_536221 | -
D-Fructose 6-phosphate:D-glyceraldehyde-3-phosphate glycolaldehyde transferase | D-fructose-6-phosphate + Glyceraldehyde3-phosphate <=> D-Xylulose5-phosphate + D-Erythrose4-phosphate | cytosol | 2.2.1.1 | NZ_CP016278_1_3496541_3494544 | -
D-Xylulose-5-phosphate:formaldehyde glycolaldehydetransferase | Formaldehyde + D-Xylulose5-phosphate => Glycerone + Glyceraldehyde3-phosphate | cytosol | 2.2.1.3 | NZ_CP016278_1_3496556_3494550 | -
D-glyceraldehyde-3-phosphate aldose-ketose-isomerase | Glyceraldehyde3-phosphate <=> Glycerone-phosphate | cytosol | 5.3.1.1 | NZ_CP016278_1_2285973_2285239 | -
D-fructose-1,6-bisphosphate D-glyceraldehyde-3-phosphate-lyase (glycerone-phosphate-forming) | D-fructose-1,6-bisphosphate <=> Glycerone-phosphate + Glyceraldehyde3-phosphate | cytosol | 4.1.2.13, 4.1.2.7 | - | -
Sedoheptulose 1,7-bisphosphate D-glyceraldehyde-3-phosphate-lyase | Sedoheptulose 1,7-bisphosphate <=> Glycerone-phosphate + D-Erythrose4-phosphate | cytosol | 4.1.2.13, 4.1.2.7 | - | -
D-Fructose 1-phosphate D-glyceraldehyde-3-phosphate-lyase | D-fructose-1-phosphate <=> Glycerone-phosphate + D-Glyceraldehyde | cytosol | 4.1.2.13, 4.1.2.7 | - | -
beta-D-fructose-1,6-bisphosphate D-glyceraldehyde-3-phosphate-lyase (glycerone-phosphate-forming) | 1,6-di-O-phosphonato-beta-D-fructofuranose <=> Glycerone-phosphate + Glyceraldehyde3-phosphate | cytosol | 4.1.2.13, 4.1.2.7 | - | -
D-Glyceraldehyde-3-phosphate:NAD+ oxidoreductase(phosphorylating) | Phosphate + NAD + Glyceraldehyde3-phosphate <=> H+ + NADH + 1,3-Bisphospho-D-glycerate | cytosol | 1.2.1.12 | NZ_CP016278_1_3494476_3493493 | -
ATP:3-phospho-D-glycerate 1-phosphotransferase | ATP + 3-Phosphoglycerate <=> ADP + 1,3-Bisphospho-D-glycerate | cytosol | 2.7.2.3 | NZ_CP016278_1_3358755_3357568 | -
Sedoheptulose-7-phosphate:D-glyceraldehyde-3-phosphate glycolaldehyde transferase | Glyceraldehyde3-phosphate + Sedoheptulose7-phosphate <=> ribose-5-phosphate + D-Xylulose5-phosphate | cytosol | 2.2.1.1 | NZ_CP016278_1_3496541_3494544 | -
D-ribose-5-phosphate aldose-ketose-isomerase | ribose-5-phosphate <=> D-Ribulose5-phosphate | cytosol | 5.3.1.6 | NZ_CP016278_1_1299929_1299243 | -
D-Ribulose-5-phosphate 3-epimerase | D-Ribulose5-phosphate <=> D-Xylulose5-phosphate | cytosol | 5.1.3.1 | NZ_CP016278_1_2883272_2882604 | -
D-xylulose-5-phosphate:thiamin diphosphate glycolaldehydetransferase | TPP + D-Xylulose5-phosphate <=> Glyceraldehyde3-phosphate + 2-(1,2-Dihydroxyethyl)-TPP | cytosol | 2.2.1.1 | NZ_CP016278_1_3496541_3494544 | -
sedoheptulose-7-phosphate:D-glyceraldehyde-3-phosphate glyceronetransferase | Glyceraldehyde3-phosphate + Sedoheptulose7-phosphate <=> D-fructose-6-phosphate + D-Erythrose4-phosphate | cytosol | 2.2.1.2 | NZ_CP016278_1_2471830_2470886 | -
beta-D-Fructose 6-phosphate:D-glyceraldehyde-3-phosphate glycolaldehyde transferase | Glyceraldehyde3-phosphate + 6-O-phosphonato-beta-D-fructofuranose <=> D-Xylulose5-phosphate + D-Erythrose4-phosphate | cytosol | 2.2.1.1 | NZ_CP016278_1_3496541_3494544 | -
Sedoheptulose-7-phosphate:D-glyceraldehyde-3-phosphate glycolaldehyde transferase | Glyceraldehyde3-phosphate + Sedoheptulose7-phosphate <=> D-Xylulose5-phosphate + alpha-D-Ribose 5-phosphate | cytosol | 2.2.1.1 | NZ_CP016278_1_3496541_3494544 | -
D-ribose-5-phosphate aldose-ketose-isomerase | alpha-D-Ribose 5-phosphate <=> D-Ribulose5-phosphate | cytosol | 5.3.1.6 | NZ_CP016278_1_1299929_1299243 | -
sedoheptulose-7-phosphate:D-glyceraldehyde-3-phosphate glycolaldehydetransferase | Aminofructose 6-phosphate + alpha-D-Ribose 5-phosphate <=> Sedoheptulose7-phosphate + Iminoerythrose 4-phosphate | cytosol | 2.2.1.1 | NZ_CP016278_1_3496541_3494544 | -
sedoheptulose-7-phosphate:D-glyceraldehyde-3-phosphate glycolaldehydetransferase | ribose-5-phosphate + Aminofructose 6-phosphate <=> Sedoheptulose7-phosphate + Iminoerythrose 4-phosphate | cytosol | 2.2.1.1 | NZ_CP016278_1_3496541_3494544 | -
D-Sedoheptulose-7-phosphate:thiamin diphosphate glycolaldehydetransferase | TPP + Sedoheptulose7-phosphate <=> ribose-5-phosphate + 2-(1,2-Dihydroxyethyl)-TPP | cytosol | 2.2.1.1 | NZ_CP016278_1_3496541_3494544 | -
alpha,beta-Dihydroxyethyl-TPP:formaldehyde glycolaldehydetransferase | Formaldehyde + 2-(1,2-Dihydroxyethyl)-TPP => TPP + Glycerone | cytosol | 2.2.1.3 | NZ_CP016278_1_3496556_3494550 | -
D-Sedoheptulose-7-phosphate:thiamin diphosphate glycolaldehydetransferase | TPP + Sedoheptulose7-phosphate <=> 2-(1,2-Dihydroxyethyl)-TPP + alpha-D-Ribose 5-phosphate | cytosol | 2.2.1.1 | NZ_CP016278_1_3496541_3494544 | -
ATP:glycerone phosphotransferase | ATP + Glycerone => H+ + ADP + Glycerone-phosphate | cytosol | 2.7.1.29 | - | -
beta-D-Fructose 1,6-bisphosphate 1-phosphohydrolase | H2O + 1,6-di-O-phosphonato-beta-D-fructofuranose => Phosphate + 6-O-phosphonato-beta-D-fructofuranose | cytosol | 3.1.3.11 | NZ_CP016278_1_537228_536221 | -
Fructose-bisphosphatase | H2O + 1,6-di-O-phosphonato-beta-D-fructofuranose => Phosphate + D-fructose-6-phosphate | cytosol | 3.1.3.11 | NZ_CP016278_1_537228_536221 | -
Ribulose Phosphate 3 Epimerase | L-ribulose-5-phosphate <=> L-Xylulose 5-phosphate | cytosol | 5.1.3.1 | NZ_CP016278_1_2883272_2882604 | -

Genes: NZ_CP016278_1_537228_536221, NZ_CP016278_1_2285973_2285239, NZ_CP016278_1_1299929_1299243, NZ_CP016278_1_3494476_3493493, NZ_CP016278_1_3496541_3494544, NZ_CP016278_1_3496556_3494550, NZ_CP016278_1_3358755_3357568, NZ_CP016278_1_2883272_2882604, NZ_CP016278_1_2471830_2470886

Subsystem: formaldehyde assimilation III (dihydroxyacetone cycle)